AGORA2 Escherichia coli O157 H7 str EC4009: Phenylalanine metabolism
Organism: Escherichia coli O157 H7 str EC4009
25 reactions and 24 genes.

1. 3-hydroxycinnamate hydroxylase, EC 1.14.13.-
   3-hydroxycinnamic acid + H+ + NADH + O2 → 2,3-dihydroxicinnamic acid + H2O + NAD+  (cytosol)
   Genes: EC4009_RS0110225
   MetaNetX MNXR156

2. 3-(3-hydroxy-phenyl)propionate hydroxylase, EC 1.14.13.-
   3-(3-hydroxy-phenyl)propionate + H+ + NADH + O2 → 3-(2,3-Dihydroxyphenyl)propanoate + H2O + NAD+  (cytosol)
   Genes: EC4009_RS0110225
   MetaNetX MNXR162

3. Cinnamate dioxygenase, EC 1.14.12.19, 1.14.12.-
   trans-Cinnamate + H+ + NADH + O2 → cis-3-(3-carboxyethenyl)-3,5-cyclohexadiene-1,2-diol + NAD+  (cytosol)
   Genes: EC4009_RS0124260 or EC4009_RS0124255
   MetaNetX MNXR1169

4. 2,3-dihydroxycinnamate dehydrogenase, EC 1.3.1.87
   cis-3-(3-carboxyethenyl)-3,5-cyclohexadiene-1,2-diol + NAD+ → 2,3-dihydroxicinnamic acid + H+ + NADH  (cytosol)
   Genes: EC4009_RS0124245
   MetaNetX MNXR1546

5. 3-deoxy-D-arabino-heptulosonate 7-phosphate synthetase, EC 4.1.2.15
   D-Erythrose 4-phosphate + H2O + Phosphoenolpyruvate → 2-Dehydro-3-deoxy-D-arabino-heptonate 7-phosphate + phosphate  (cytosol)
   Genes: unknown gene and (EC4009_RS0103585 or EC4009_RS0100405 or EC4009_RS0121455) and unknown gene
   MetaNetX MNXR1486

6. 3-dehydroquinate synthase, EC 4.2.3.4
   2-Dehydro-3-deoxy-D-arabino-heptonate 7-phosphate → 3-Dehydroquinate + phosphate  (cytosol)
   Genes: EC4009_RS0108285
   MetaNetX MNXR1594

7. 3-dehydroquinate dehydratase, irreversible, EC 4.2.1.10
   3-Dehydroquinate → 3-Dehydroshikimate + H2O  (cytosol)
   Genes: EC4009_RS0121400
   MetaNetX MNXR55233

8. shikimate dehydrogenase, EC 1.1.1.25
   3-Dehydroshikimate + H+ + NADPH ⇌ NADP+ + Shikimate  (cytosol)
   Genes: EC4009_RS0121995 or EC4009_RS0121395
   MetaNetX MNXR55917

9. shikimate kinase, EC 2.7.1.71
   ATP + Shikimate → ADP + H+ + Shikimate 5-phosphate  (cytosol)
   Genes: 702430.3.1662_1.peg
   MetaNetX MNXR4842

10. 3-phosphoshikimate 1-carboxyvinyltransferase, EC 2.5.1.19
   Phosphoenolpyruvate + Shikimate 5-phosphate ⇌ 5-O-(1-Carboxyvinyl)-3-phosphoshikimate + phosphate  (cytosol)
   Genes: 702430.3.443_6.peg
   MetaNetX MNXR4464

11. chorismate synthase, EC 4.2.3.5
   5-O-(1-Carboxyvinyl)-3-phosphoshikimate → chorismate + phosphate  (cytosol)
   Genes: 702430.3.5000.peg
   MetaNetX MNXR1160

12. chorismate mutase, EC 5.4.99.5
   chorismate → Prephenate  (cytosol)
   Genes: 702430.3.694_10_23.peg or 702430.3.695_10_13.peg
   MetaNetX MNXR1159

13. L-arogenate:2-oxoglutarate aminotransferase, EC 2.6.1.57
   L-Arogenate + Oxaloacetate ⇌ L-aspartate + Prephenate  (cytosol)
   Genes: 702430.3.17_20.peg or 702430.3.1740_16.peg or 702430.3.423_16_21.peg or 702430.3.423_16_21.peg
   MetaNetX MNXR8691

14. prephenate dehydratase, EC 4.2.1.51
   H+ + Prephenate → CO2 + H2O + keto-phenylpyruvate  (cytosol)
   Genes: 702430.3.695_10_13.peg
   MetaNetX MNXR4404

15. Phenylalanine Transaminase, EC 2.6.1.1, 2.6.1.42, 2.6.1.5, 2.6.1.57, 2.6.1.58, 2.6.1.9
   2-Oxoglutarate + L-phenylalanine ⇌ L-glutamate + keto-phenylpyruvate  (cytosol)
   Genes: 702430.3.17_20.peg or 702430.3.1740_16.peg or 702430.3.423_16_21.peg or 702430.3.423_16_21.peg
   Rhea 25155; KEGG R00694; MetaNetX MNXR102631

16. 2-hydroxy-6-ketonona-2,4-dienedioic acid hydrolase, EC 3.7.1.-
   H2O + 2-Hydroxy-6-oxonona-2,4-diene-1,9-dioate → H+ + 2-Oxopent-4-enoate + Succinate  (cytosol)
   Genes: EC4009_RS0110235
   MetaNetX MNXR71753

17. 2-oxopent-4-enoate hydratase, EC 4.2.1.80
   H2O + 2-Oxopent-4-enoate → 4-Hydroxy-2-oxopentanoate  (cytosol)
   Genes: EC4009_RS0110240
   MetaNetX MNXR69594

18. 4-hydroxy-2-oxopentanoate aldolase, EC 4.1.3.39
   4-Hydroxy-2-oxopentanoate → Acetaldehyde + Pyruvate  (cytosol)
   Genes: EC4009_RS0110250
   MetaNetX MNXR2997

19. 2-hydroxy-6-ketononotrienedioate hydrolase, EC 3.7.1.14
   H2O + 2-hydroxy-6-ketononatrienedioate → Fumarate + H+ + 2-Oxopent-4-enoate  (cytosol)
   Genes: EC4009_RS0110235
   MetaNetX MNXR79300

20. Melilotate 3-monooxygenase, EC 1.14.13.4
   H+ + Melilotate + NADH + O2 → 3-(2,3-Dihydroxyphenyl)propanoate + H2O + NAD+  (cytosol)
   Genes: EC4009_RS0110225
   MetaNetX MNXR7422

21. Phenylacetate Coenzyme A Ligase, EC 6.2.1.30
   ATP + CoA + phenylacetate → AMP + phenylacetyl-CoA(4-) + Diphosphate  (cytosol)
   Rhea 20959; KEGG R02539; MetaNetX MNXR102315

22. predicted multicomponent oxygenase/reductase subunit for phenylacetic acid degradation, EC 1.14.13.149
   H2O + O2 + phenylacetyl-CoA(4-) → cis-dihydrodiol derivative of phenylacetyl-CoA  (cytosol)

23. Beta-ketoadipyl-CoA thiolase, EC 2.3.1.16
   CoA + cis-dihydrodiol derivative of phenylacetyl-CoA + H2O → Acetyl-CoA + 3-hydroxyadipyl-CoA  (cytosol)

24. Phenylpropanoate Dioxygenase, EC 1.14.12.19
   H+ + NADH + O2 + Phenylpropanoate → cis-3-(3-carboxyethyl)-3,5-cyclohexadiene-1,2-diol + NAD+  (cytosol)
   Genes: EC4009_RS0124260 or EC4009_RS0124255 or (EC4009_RS0124240 and EC4009_RS0124250)
   MetaNetX MNXR4410

25. 2,3-dihydroxyphenylpropionate dehydrogenase, EC 1.3.1.87
   cis-3-(3-carboxyethyl)-3,5-cyclohexadiene-1,2-diol + NAD+ → 3-(2,3-Dihydroxyphenyl)propanoate + H+ + NADH  (cytosol)
   Genes: EC4009_RS0124245
   MetaNetX MNXR1582

Genes: EC4009_RS0110225, 702430.3.694_10_23.peg, 702430.3.695_10_13.peg, 702430.3.5000.peg, EC4009_RS0124260, EC4009_RS0124255, EC4009_RS0103585, EC4009_RS0100405, EC4009_RS0121455, EC4009_RS0124245, EC4009_RS0108285, EC4009_RS0121400, EC4009_RS0110235, EC4009_RS0110250, 702430.3.17_20.peg, 702430.3.1740_16.peg, 702430.3.423_16_21.peg, EC4009_RS0110240, EC4009_RS0124240, EC4009_RS0124250, 702430.3.443_6.peg, EC4009_RS0121995, EC4009_RS0121395, 702430.3.1662_1.peg